Pseudomonas putida GB-1 SEED model (ModelSEED/ProjectNotebooks): Proline, 4-hydroxyproline uptake and utilization
Organism: Pseudomonas putida
6 reactions and 5 genes.

1. L-Glutamate 5-semialdehyde:NAD+ oxidoreductase, EC 1.5.1.12
   H2O + NAD + L-Glutamate5-semialdehyde <-> NADH + L-Glutamate + 2 H+  (cytosol)
   Genes: peg.4964

2. Proline dehydrogenase, EC 1.5.99.8
   FAD + L-Proline <-> FADH2 + 1-Pyrroline-5-carboxylate  (cytosol)
   Genes: peg.4964

3. trans-4-Hydroxy-L-proline 2-epimerase, EC 5.1.1.8
   trans-4-Hydroxy-L-proline <-> cis-4-Hydroxy-D-proline  (cytosol)
   Genes: peg.4107

4. 1-Pyrroline-4-hydroxy-2-carboxylate aminohydrolase (decyclizing), EC 3.5.4.22
   H2O + H+ + 1-Pyrroline-4-hydroxy-2-carboxylate <-> NH3 + 2,5-Dioxopentanoate  (cytosol)
   Genes: (peg.3944) or (peg.4108)

5. 2,5-dioxopentanoate:NADP+ 5-oxidoreductase, EC 1.2.1.26
   H2O + NADP + 2,5-Dioxopentanoate <-> NADPH + 2-Oxoglutarate + 2 H+  (cytosol)
   Genes: peg.4109

6. trans-4-Hydroxy-L-proline:NAD+ oxidoreductase, EC 1.5.1.12
   FAD + trans-4-Hydroxy-L-proline <-> FADH2 + 3-Hydroxy-L-1-pyrroline-5-carboxylate  (cytosol)
   Genes: peg.4964